One subsystem of Lactobacillus_delbrueckii_subsp__bulgaricus_ATCC_11842_SEED_model (Waschina/gapseqEval), a genome-scale metabolic model of Lactobacillus delbrueckii: 4 reactions and 2 genes.
The model file names no subsystems; reactions are grouped by the subsystem or pathway that their identifiers have in BiGG, VMH, KEGG or MetaCyc, so a group may be only a fragment of its pathway.

- 2-Oxoglutarate + L-Isoleucine <=> L-Glutamate + 3MOP in the cytosol_0. L-Isoleucine:2-oxoglutarate aminotransferase (EC 2.6.1.42), encoded by fig|390333.7.peg.1166.
- 2-Oxoglutarate + L-Valine <=> L-Glutamate + 3-Methyl-2-oxobutanoate in the cytosol_0. L-Valine:2-oxoglutarate aminotransferase (EC 2.6.1.42, 2.6.1.6), encoded by fig|390333.7.peg.1166.
- 2-Oxoglutarate + L-Leucine <=> L-Glutamate + 4MOP in the cytosol_0. L-Leucine:2-oxoglutarate aminotransferase (EC 2.6.1.42, 2.6.1.6, 2.6.1.67), encoded by fig|390333.7.peg.1166.
- Acetyl-CoA + Propionyl-CoA <=> CoA + 2-Methylacetoacetyl-CoA in the cytosol_0. acetyl CoA propanoyl CoA 2 C acetyltransferase (EC 2.3.1.16, 2.3.1.9), encoded by fig|390333.7.peg.812.

Genes: fig|390333.7.peg.1166, fig|390333.7.peg.812

Subsystem: Valine, leucine and isoleucine degradation